Cardiolipin Biosynthesis CL(i-13:0/i-22:0/a-17:0/a-25:0) (SMP0060239, PW061189)

Organism: Homo sapiens
Category: Disease

Description:
Cardiolipin (CL) is an important component of the inner mitochondrial membrane where it constitutes about 20% of the total lipid composition. It is essential for the optimal function of numerous enzymes that are involved in mitochondrial energy metabolism. (Wikipedia) Cardiolipin biosynthesis occurs mainly in the mitochondria, but there also exists an alternative synthesis route for CDP-diacylglycerol that takes place in the endoplasmic reticulum. This second route may supplement this pathway. All membrane-localized enzymes are coloured dark green in the image. First, dihydroxyacetone phosphate (or glycerone phosphate) from glycolysis is used by the cytosolic enzyme glycerol-3-phosphate dehydrogenase [NAD(+)] to synthesize sn-glycerol 3-phosphate. Second, the mitochondrial outer membrane enzyme glycerol-3-phosphate acyltransferase esterifies an acyl-group to the sn-1 position of sn-glycerol 3-phosphate to form 1-acyl-sn-glycerol 3-phosphate (lysophosphatidic acid or LPA). Third, the enzyme 1-acyl-sn-glycerol-3-phosphate acyltransferase converts LPA into phosphatidic acid (PA or 1,2-diacyl-sn-glycerol 3-phosphate) by esterifying an acyl-group to the sn-2 position of the glycerol backbone. PA is then transferred to the inner mitochondrial membrane to continue cardiolipin synthesis. Fourth, magnesium-dependent phosphatidate cytidylyltransferase catalyzes the conversion of PA into CDP-diacylglycerol. Fifth, CDP-diacylglycerol--glycerol-3-phosphate 3-phosphatidyltransferase synthesizes phosphatidylglycerophosphate (PGP). Sixth, phosphatidylglycerophosphatase and protein-tyrosine phosphatase dephosphorylates PGP to form phosphatidylglycerol (PG). Last, cardiolipin synthase catalyzes the synthesis of cardiolipin by transferring a phosphatidyl group from a second CDP-diacylglycerol to PG. It requires a divalent metal cation cofactor. Newly synthesized cardiolipins undergo remodeling, a process carried out by the enzyme tafazzin. A mutated tafazzin gene disrupts this post-synthetic remodeling and causes Barth syndrome (BTHS), an X-linked human disease (PMID: 16973164). BTHS patients seem to lack acyl specificity and consequently, many potential cardiolipin species can exist (PMID: 16226238).

Reactions and transport:
1. NADH + Dihydroxyacetone phosphate + Hydrogen Ion => NAD + Glycerol 3-phosphate; enzyme: Glycerol-3-phosphate dehydrogenase [NAD(+)], cytoplasmic (GPD1)
2. Isotridecanoyl-CoA + Glycerol 3-phosphate => Coenzyme A + LPA(i-13:0/0:0); enzyme: Glycerol-3-phosphate acyltransferase 1, mitochondrial (GPAM)
3. LPA(i-13:0/0:0) + Isodocosanoyl-CoA => Coenzyme A + PA(i-13:0/i-22:0); enzyme: 1-acyl-sn-glycerol-3-phosphate acyltransferase epsilon (AGPAT5)
4. Cytidine triphosphate + PA(i-13:0/i-22:0) => CDP-DG(i-13:0/i-22:0) + Pyrophosphate; enzyme: Phosphatidate cytidylyltransferase 2 (CDS2); EC 2.7.7.41
5. CDP-DG(i-13:0/i-22:0) + Glycerol 3-phosphate => Cytidine monophosphate + PGP(i-13:0/i-22:0); enzyme: CDP-diacylglycerol--glycerol-3-phosphate 3-phosphatidyltransferase, mitochondrial (PGS1); EC 2.7.8.5
6. Water + PGP(i-13:0/i-22:0) => PG(i-13:0/i-22:0) + Phosphate; enzyme: Phosphatidylglycerophosphatase and protein-tyrosine phosphatase 1 (PTPMT1)
7. PG(i-13:0/i-22:0) + CDP-DG(a-17:0/a-25:0) => Cytidine monophosphate + CL(i-13:0/i-22:0/a-17:0/a-25:0); enzyme: Cardiolipin synthase (CRLS1)

Linked pathways:
Glycolysis via Dihydroxyacetone phosphate

Proteins:
Phosphatidate cytidylyltransferase 2 (CDS2, O95674); Cardiolipin synthase (CRLS1, Q9UJA2); CDP-diacylglycerol--glycerol-3-phosphate 3-phosphatidyltransferase, mitochondrial (PGS1, Q32NB8); Glycerol-3-phosphate acyltransferase 1, mitochondrial (GPAM, Q9HCL2); Glycerol-3-phosphate dehydrogenase [NAD(+)], cytoplasmic (GPD1, P21695); Phosphatidylglycerophosphatase and protein-tyrosine phosphatase 1 (PTPMT1, Q8WUK0); 1-acyl-sn-glycerol-3-phosphate acyltransferase epsilon (AGPAT5, Q9NUQ2)

Metabolites:
CDP-DG(a-17:0/a-25:0); CDP-DG(i-13:0/i-22:0); CL(i-13:0/i-22:0/a-17:0/a-25:0); Coenzyme A; Cytidine monophosphate; Cytidine triphosphate; Dihydroxyacetone phosphate; Glycerol 3-phosphate; Hydrogen Ion; Isodocosanoyl-CoA; Isotridecanoyl-CoA; LPA(i-13:0/0:0); NAD; NADH; PA(i-13:0/i-22:0); PG(i-13:0/i-22:0); PGP(i-13:0/i-22:0); Phosphate; Pyrophosphate; Water

References:
PMID 16678169, PMID 21173190, PMID 22409430, PMID 18238778, PMID 16460752, PMID 24549054, PMID 7772607, PMID 14702039, PMID 17974005